# Phosphatidylethanolamine Biosynthesis PE(22:4(7Z,10Z,13Z,16Z)/20:5(5Z,8Z,11Z,14Z,17Z)) (PW133306)

Organism: Mus musculus
Category: Metabolic
Propagated by homology from PW016613

## Summary
Phosphatidylethanolamines (PE) are a class of phospholipids that incorporate a phosphoric acid headgroup into a diacylglycerol backbone. They are the second most abundant phospholipid in eukaryotic cell membranes, and contrary to phosphatidylcholine, it is concentrated with phosphatidylserine in the cell membrane's inner leaflet. In Homo sapiens, there exist two phosphatidylethanolamine biosynthesis pathways. In the visualization, all enzymes that are dark green in colour are membrane-localized. The first pathway synthesizes phosphatidylethanolamine from ethanolamine via the Kennedy pathway. First, the cytosol-localized enzyme choline/ethanolamine kinase catalyzes the conversion of choline into phosphocholine. Second, choline-phosphate cytidylyltransferase, localized to the endoplasmic reticulum membrane, catalyzes the conversion of phosphocholine to CDP-choline. Last, choline/ethanolaminephosphotransferase catalyzes phosphatidylcholine biosynthesis from CDP-choline. It requires either magnesium or manganese ions as cofactors. Phosphatidylethanolamine is also synthesized from phosphatidylserine at the mitochondrial inner membrane by phosphatidylserine decarboxylase. Phosphatidylserine, itself, is synthesized using a base-exchange reaction with phosphatidylcholine. This reaction is catalyzed by phosphatidylserine synthase which is located in the endoplasmic reticulum membrane.

## Proteins
Ethanolamine-phosphate cytidylyltransferase (Pcyt2, Q922E4)

## Metabolites
Adenosine diphosphate; Adenosine triphosphate; Carbon dioxide; CDP-ethanolamine; Choline; Cytidine monophosphate; Cytidine triphosphate; DG(22:4(7Z,10Z,13Z,16Z)/20:5(5Z,8Z,11Z,14Z,17Z)/0:0); Ethanolamine; Hydrogen Ion; L-Serine; O-Phosphoethanolamine; PC(22:4(7Z,10Z,13Z,16Z)/20:5(5Z,8Z,11Z,14Z,17Z)); PE(22:4(7Z,10Z,13Z,16Z)/20:5(5Z,8Z,11Z,14Z,17Z)); Phosphatidylcholine; PS(22:4(7Z,10Z,13Z,16Z)/20:5(5Z,8Z,11Z,14Z,17Z)); Pyrophosphate

## Reactions among these elements
1. Ethanolamine + Adenosine triphosphate => O-Phosphoethanolamine + Adenosine diphosphate + Hydrogen Ion; catalyst: Choline/ethanolamine kinase (Chka)
2. Cytidine triphosphate + O-Phosphoethanolamine => Pyrophosphate + CDP-ethanolamine; catalyst: Ethanolamine-phosphate cytidylyltransferase (Pcyt2)
3. CDP-ethanolamine + DG(22:4(7Z,10Z,13Z,16Z)/20:5(5Z,8Z,11Z,14Z,17Z)/0:0) => Cytidine monophosphate + PE(22:4(7Z,10Z,13Z,16Z)/20:5(5Z,8Z,11Z,14Z,17Z)); catalyst: Choline/ethanolaminephosphotransferase
4. PC(22:4(7Z,10Z,13Z,16Z)/20:5(5Z,8Z,11Z,14Z,17Z)) + L-Serine => Choline + PS(22:4(7Z,10Z,13Z,16Z)/20:5(5Z,8Z,11Z,14Z,17Z)); catalyst: Phosphatidylserine synthase
5. PS(22:4(7Z,10Z,13Z,16Z)/20:5(5Z,8Z,11Z,14Z,17Z)) => PE(22:4(7Z,10Z,13Z,16Z)/20:5(5Z,8Z,11Z,14Z,17Z)) + Carbon dioxide; catalyst: Phosphatidylserine decarboxylase